One subsystem of GCF_964246375.1 (pascalaldo/bigg_models_data), a genome-scale metabolic model of an organism or community that the file does not name: 18 reactions and 18 genes.
The model file names no subsystems; reactions are grouped by the subsystem or pathway that their identifiers have in BiGG, VMH, KEGG or MetaCyc, so a group may be only a fragment of its pathway.

- 4-Aminobutanal + H2O + NAD+ => 4-Aminobutanoate + 2 H+ + NADH in the cytosol. Aminobutyraldehyde dehydrogenase (EC 1.2.1.-, 1.2.1.19, 1.2.1.3), encoded by CLOINNGCF_964246375_15310. Rhea 19105, 19106; KEGG R02549; MetaNetX MNXR95191.
- N2-Acetyl-L-ornithine + H2O => Acetate + Ornithine in the cytosol. Acetylornithine deacetylase (EC 3.5.1.14, 3.5.1.16), encoded by CLOINNGCF_964246375_09220. Rhea 15941, 15942; KEGG R00669; MetaNetX MNXR95377.
- Carbamoyl phosphate + Ornithine <=> L-Citrulline + H+ + Phosphate in the cytosol. Ornithine carbamoyltransferase (EC 2.1.3.3), encoded by CLOINNGCF_964246375_21580. Rhea 19513, 19514; KEGG R01398; MetaNetX MNXR102137.
- L-Aspartate + ATP + L-Citrulline => AMP + N(omega)-(L-Arginino)succinate + H+ + Diphosphate in the cytosol. Argininosuccinate synthase (EC 6.3.4.5), encoded by CLOINNGCF_964246375_21550. Rhea 10932, 10933; KEGG R01954; MetaNetX MNXR138060.
- N(omega)-(L-Arginino)succinate <=> L-Arginine + Fumarate in the cytosol. Argininosuccinate lyase (EC 4.3.2.1), encoded by CLOINNGCF_964246375_21555. Rhea 24020, 24021; KEGG R01086; MetaNetX MNXR138059.
- N2-Acetyl-L-ornithine + 2-Oxoglutarate <=> N-Acetyl-L-glutamate 5-semialdehyde + L-Glutamate in the cytosol. Acetylornithine transaminase (EC 2.6.1.11), encoded by CLOINNGCF_964246375_21575. Rhea 18049, 18050; KEGG R02283; MetaNetX MNXR95388.
- N-Acetyl-L-glutamate 5-semialdehyde + NADP+ + Phosphate <=> N-Acetyl-L-glutamyl 5-phosphate + H+ + NADPH in the cytosol. N-acetyl-g-glutamyl-phosphate reductase (EC 1.2.1.38), encoded by CLOINNGCF_964246375_21560. Rhea 21588, 21589; KEGG R03443; MetaNetX MNXR95530.
- Acetyl-CoA + L-Glutamate => N-Acetyl-L-glutamate + CoA + H+ in the cytosol. N-acetylglutamate synthase (EC 2.3.1.1), encoded by CLOINNGCF_964246375_21565. Rhea 24292, 24293; KEGG R00259; MetaNetX MNXR95259.
- N-Acetyl-L-glutamate + ATP => N-Acetyl-L-glutamyl 5-phosphate + ADP in the cytosol. Acetylglutamate kinase (EC 2.7.2.8), encoded by CLOINNGCF_964246375_21570. Rhea 14629, 14630; KEGG R02649; MetaNetX MNXR95256.
- ATP + L-Glutamate => ADP + L-Glutamate 5-phosphate in the cytosol. Glutamate 5-kinase (EC 2.7.2.11), encoded by CLOINNGCF_964246375_17750. Rhea 14877, 14878; KEGG R00239; MetaNetX MNXR100277.
- L-Glutamate 5-phosphate + H+ + NADPH => L-Glutamate 5-semialdehyde + NADP+ + Phosphate in the cytosol. Glutamate-5-semialdehyde dehydrogenase (EC 1.2.1.41), encoded by CLOINNGCF_964246375_17745. Rhea 19541, 19542; KEGG R03313; MetaNetX MNXR99896.
- L-Glutamate 5-semialdehyde => 1-Pyrroline-5-carboxylate + H2O + H+ in the cytosol. L-glutamate 5-semialdehyde dehydratase (spontaneous), spontaneous (no gene). Rhea 28234, 28235; KEGG R03314; MetaNetX MNXR99897.
- 1-Pyrroline-5-carboxylate + 2 H+ + NADPH => NADP+ + L-Proline in the cytosol. Pyrroline-5-carboxylate reductase (EC 1.5.1.2), encoded by CLOINNGCF_964246375_17790 or CLOINNGCF_964246375_18885. Rhea 14109, 14110; KEGG R01251; MetaNetX MNXR102302.
- 1-Pyrroline-5-carboxylate + 2 H+ + NADH => NAD+ + L-Proline in the cytosol. Pyrroline-5-carboxylate reductase(nadh) (EC 1.5.1.2, 1.5.99.8), encoded by CLOINNGCF_964246375_17790 or CLOINNGCF_964246375_18885. Rhea 14105, 14106; KEGG R01248; MetaNetX MNXR102303.
- H2O + L-Prolinylglycine => Glycine + L-Proline in the cytosol. Aminopeptidase (pro-gly), encoded by CLOINNGCF_964246375_20045. Rhea 28799, 28800; MetaNetX MNXR95829.
- 2 ATP + L-Glutamine + H2O + Bicarbonate => 2 ADP + Carbamoyl phosphate + L-Glutamate + 2 H+ + Phosphate in the cytosol. Carbamoyl-phosphate synthase (glutamine-hydrolysing) (EC 6.3.5.5), encoded by CLOINNGCF_964246375_20945 or CLOINNGCF_964246375_21545 or (CLOINNGCF_964246375_10005 and CLOINNGCF_964246375_10010). Rhea 18633, 18634; KEGG R00575; MetaNetX MNXR96485.
- L 1 Pyrroline 3 hydroxy 5 carboxylate + 2 H+ + NADPH <=> Trans 4 Hydroxy L proline + NADP+ in the cytosol. L hydroxyproline reductase  NADP (EC 1.5.1.12, 1.5.1.2), encoded by CLOINNGCF_964246375_18885. KEGG R03293; MetaNetX MNXR100699.
- Trans 4 Hydroxy L proline + NAD+ <=> L 1 Pyrroline 3 hydroxy 5 carboxylate + 2 H+ + NADH in the cytosol. Trans-4-Hydroxy-L-proline:NAD+ 5-oxidoreductase Arginine and proline metabolism EC:1.5.1.2 (EC 1.5.1.12), encoded by CLOINNGCF_964246375_18885. KEGG R03291; MetaNetX MNXR100698.

Subsystem: Arginine and proline metabolism